Glutathione metabolism in Enterococcus faecium 109 A1
Subsystem of AGORA2 Enterococcus faecium 109 A1, a genome-scale metabolic model of Enterococcus faecium 109 A1, version 2.01. It holds 4 reactions and 5 genes.

1. Alanyl Aminopeptidase (Cys-Gly) (AMPTASECG), EC 3.4.11.1, 3.4.11.2, 3.4.11.23, 3.4.13.-, 3.4.13.18
   L-cysteinylglycine + Water → L-cysteine + Glycine  (cytosol)
   Genes: SCW_RS14070 or SCW_RS14305 or SCW_RS06315

2. Gamma-Glutamylcysteine Synthetase (GLUCYS), EC 6.3.2.2
   ATP + L-cysteine + L-glutamate → ADP + gamma-L-Glutamyl-L-cysteine + proton + hydrogenphosphate  (cytosol)
   Genes: SCW_RS03820

3. Glutathione Synthetase (GTHS), EC 6.3.2.3
   ATP + gamma-L-Glutamyl-L-cysteine + Glycine → ADP + Reduced glutathione + proton + hydrogenphosphate  (cytosol)
   Genes: SCW_RS03820

4. glutathione disulfide reductase (GTHRD), EC 1.8.1.7
   2 Reduced glutathione + Nicotinamide adenine dinucleotide phosphate ⇌ Oxidized glutathione + proton + Nicotinamide adenine dinucleotide phosphate - reduced  (cytosol)
   Genes: SCW_RS06940